lipid remodeling, cold stress in an organism or community that the file does not name (part 1 of 3)
Subsystem of Model Exported from COBRA Toolbox (emilpaulitz/PCM), a genome-scale metabolic model of an organism or community that the file does not name. It holds 305 reactions and 2 genes.

- [FA0706] 18:1(9Z)-acp [Oleoyl-(acyl-carrier-protein)] [chloroplast] + [GL0201] DG(16:2(7Z,10Z)/16:2(7Z,10Z)) [chloroplastMembrane] => holo-[acyl-carrier-protein] [chloroplast] + [GL0301] TG(16:2(7Z,10Z)_16:2(7Z,10Z)_18:1(9Z)) [plastoglobuli]. phytyl ester synthase (EC 2.3.1.-), encoded by ATCol_0_1G48720.
- [FA0706] 18:1(9Z)-acp [Oleoyl-(acyl-carrier-protein)] [chloroplast] + [GL0201] DG(16:2(7Z,10Z)/16:2(7Z,10Z)) [chloroplastMembrane] => holo-[acyl-carrier-protein] [chloroplast] + [GL0301] TG(16:2(7Z,10Z)_16:2(7Z,10Z)_18:1(9Z)) [plastoglobuli]. phytyl ester synthase (EC 2.3.1.-), encoded by ATCol_0_3G34820.
- [FA0706] 18:1(9Z)-acp [Oleoyl-(acyl-carrier-protein)] [chloroplast] + [GL0201] DG(16:2(7Z,10Z)/16:3(7Z,10Z,13Z)) [chloroplastMembrane] => holo-[acyl-carrier-protein] [chloroplast] + [GL0301] TG(16:2(7Z,10Z)_16:3(7Z,10Z,13Z)_18:1(9Z)) [plastoglobuli]. phytyl ester synthase (EC 2.3.1.-), encoded by ATCol_0_1G48720.
- [FA0706] 18:1(9Z)-acp [Oleoyl-(acyl-carrier-protein)] [chloroplast] + [GL0201] DG(16:2(7Z,10Z)/16:3(7Z,10Z,13Z)) [chloroplastMembrane] => holo-[acyl-carrier-protein] [chloroplast] + [GL0301] TG(16:2(7Z,10Z)_16:3(7Z,10Z,13Z)_18:1(9Z)) [plastoglobuli]. phytyl ester synthase (EC 2.3.1.-), encoded by ATCol_0_3G34820.
- [FA0706] 18:1(9Z)-acp [Oleoyl-(acyl-carrier-protein)] [chloroplast] + [GL0201] DG(18:1(9Z)/16:0), prokaryotic [chloroplastMembrane] => holo-[acyl-carrier-protein] [chloroplast] + [GL0301] TG(18:1(9Z)/16:0/18:1(9Z)) [plastoglobuli]. phytyl ester synthase (EC 2.3.1.-), encoded by ATCol_0_1G48720.
- [FA0706] 18:1(9Z)-acp [Oleoyl-(acyl-carrier-protein)] [chloroplast] + [GL0201] DG(18:1(9Z)/16:0), prokaryotic [chloroplastMembrane] => holo-[acyl-carrier-protein] [chloroplast] + [GL0301] TG(18:1(9Z)/16:0/18:1(9Z)) [plastoglobuli]. phytyl ester synthase (EC 2.3.1.-), encoded by ATCol_0_3G34820.
- [FA0706] 18:1(9Z)-acp [Oleoyl-(acyl-carrier-protein)] [chloroplast] + [GL0201] DG(18:1(9Z)/16:1(7Z)), prokaryotic [chloroplastMembrane] => holo-[acyl-carrier-protein] [chloroplast] + [GL0301] TG(18:1(9Z)/16:1(7Z)/18:1(9Z)) [plastoglobuli]. phytyl ester synthase (EC 2.3.1.-), encoded by ATCol_0_1G48720.
- [FA0706] 18:1(9Z)-acp [Oleoyl-(acyl-carrier-protein)] [chloroplast] + [GL0201] DG(18:1(9Z)/16:1(7Z)), prokaryotic [chloroplastMembrane] => holo-[acyl-carrier-protein] [chloroplast] + [GL0301] TG(18:1(9Z)/16:1(7Z)/18:1(9Z)) [plastoglobuli]. phytyl ester synthase (EC 2.3.1.-), encoded by ATCol_0_3G34820.
- [FA0706] 18:1(9Z)-acp [Oleoyl-(acyl-carrier-protein)] [chloroplast] + [GL0201] DG(18:1(9Z)/16:2(7Z,10Z)), prokaryotic [chloroplastMembrane] => holo-[acyl-carrier-protein] [chloroplast] + [GL0301] TG(18:1(9Z)/16:2(7Z,10Z)/18:1(9Z)) [plastoglobuli]. phytyl ester synthase (EC 2.3.1.-), encoded by ATCol_0_1G48720.
- [FA0706] 18:1(9Z)-acp [Oleoyl-(acyl-carrier-protein)] [chloroplast] + [GL0201] DG(18:1(9Z)/16:2(7Z,10Z)), prokaryotic [chloroplastMembrane] => holo-[acyl-carrier-protein] [chloroplast] + [GL0301] TG(18:1(9Z)/16:2(7Z,10Z)/18:1(9Z)) [plastoglobuli]. phytyl ester synthase (EC 2.3.1.-), encoded by ATCol_0_3G34820.
- [FA0706] 18:1(9Z)-acp [Oleoyl-(acyl-carrier-protein)] [chloroplast] + [GL0201] DG(18:2(9Z,12Z)/16:1(7Z)), prokaryotic [chloroplastMembrane] => holo-[acyl-carrier-protein] [chloroplast] + [GL0301] TG(16:1(7Z)_18:1(9Z)_18:2(9Z,12Z)) [plastoglobuli]. phytyl ester synthase (EC 2.3.1.-), encoded by ATCol_0_1G48720.
- [FA0706] 18:1(9Z)-acp [Oleoyl-(acyl-carrier-protein)] [chloroplast] + [GL0201] DG(18:2(9Z,12Z)/16:1(7Z)), prokaryotic [chloroplastMembrane] => holo-[acyl-carrier-protein] [chloroplast] + [GL0301] TG(16:1(7Z)_18:1(9Z)_18:2(9Z,12Z)) [plastoglobuli]. phytyl ester synthase (EC 2.3.1.-), encoded by ATCol_0_3G34820.
- [FA0706] 18:1(9Z)-acp [Oleoyl-(acyl-carrier-protein)] [chloroplast] + [GL0201] DG(18:2(9Z,12Z)/16:2(7Z,10Z)), prokaryotic [chloroplastMembrane] => holo-[acyl-carrier-protein] [chloroplast] + [GL0301] TG(16:2(7Z,10Z)_18:1(9Z)_18:2(9Z,12Z)) [plastoglobuli]. phytyl ester synthase (EC 2.3.1.-), encoded by ATCol_0_1G48720.
- [FA0706] 18:1(9Z)-acp [Oleoyl-(acyl-carrier-protein)] [chloroplast] + [GL0201] DG(18:2(9Z,12Z)/16:2(7Z,10Z)), prokaryotic [chloroplastMembrane] => holo-[acyl-carrier-protein] [chloroplast] + [GL0301] TG(16:2(7Z,10Z)_18:1(9Z)_18:2(9Z,12Z)) [plastoglobuli]. phytyl ester synthase (EC 2.3.1.-), encoded by ATCol_0_3G34820.
- [FA0706] 18:1(9Z)-acp [Oleoyl-(acyl-carrier-protein)] [chloroplast] + [GL0201] DG(18:2(9Z,12Z)/16:3(7Z,10Z,13Z)), prokaryotic [chloroplastMembrane] => holo-[acyl-carrier-protein] [chloroplast] + [GL0301] TG(16:3(7Z,10Z,13Z)_18:1(9Z)_18:2(9Z,12Z)) [plastoglobuli]. phytyl ester synthase (EC 2.3.1.-), encoded by ATCol_0_1G48720.
- [FA0706] 18:1(9Z)-acp [Oleoyl-(acyl-carrier-protein)] [chloroplast] + [GL0201] DG(18:2(9Z,12Z)/16:3(7Z,10Z,13Z)), prokaryotic [chloroplastMembrane] => holo-[acyl-carrier-protein] [chloroplast] + [GL0301] TG(16:3(7Z,10Z,13Z)_18:1(9Z)_18:2(9Z,12Z)) [plastoglobuli]. phytyl ester synthase (EC 2.3.1.-), encoded by ATCol_0_3G34820.
- [FA0706] 18:1(9Z)-acp [Oleoyl-(acyl-carrier-protein)] [chloroplast] + [GL0201] DG(18:3(9Z,12Z,15Z)/16:2(7Z,10Z)), prokaryotic [chloroplastMembrane] => holo-[acyl-carrier-protein] [chloroplast] + [GL0301] TG(16:2(7Z,10Z)_18:1(9Z)_18:3(9Z,12Z,15Z)) [plastoglobuli]. phytyl ester synthase (EC 2.3.1.-), encoded by ATCol_0_1G48720.
- [FA0706] 18:1(9Z)-acp [Oleoyl-(acyl-carrier-protein)] [chloroplast] + [GL0201] DG(18:3(9Z,12Z,15Z)/16:2(7Z,10Z)), prokaryotic [chloroplastMembrane] => holo-[acyl-carrier-protein] [chloroplast] + [GL0301] TG(16:2(7Z,10Z)_18:1(9Z)_18:3(9Z,12Z,15Z)) [plastoglobuli]. phytyl ester synthase (EC 2.3.1.-), encoded by ATCol_0_3G34820.
- [FA0706] 16:0-acp [Hexadecanoyl-[acyl-carrier-protein]] [chloroplast] + [GL0201] DG(18:1(9Z)/16:2(7Z,10Z)), prokaryotic [chloroplastMembrane] => holo-[acyl-carrier-protein] [chloroplast] + [GL0301] TG(16:0_16:2(7Z,10Z)_18:1(9Z)) [plastoglobuli]. phytyl ester synthase (EC 2.3.1.-), encoded by ATCol_0_1G48720.
- [FA0706] 16:0-acp [Hexadecanoyl-[acyl-carrier-protein]] [chloroplast] + [GL0201] DG(18:1(9Z)/16:2(7Z,10Z)), prokaryotic [chloroplastMembrane] => holo-[acyl-carrier-protein] [chloroplast] + [GL0301] TG(16:0_16:2(7Z,10Z)_18:1(9Z)) [plastoglobuli]. phytyl ester synthase (EC 2.3.1.-), encoded by ATCol_0_3G34820.
- [FA0706] 18:1(9Z)-acp [Oleoyl-(acyl-carrier-protein)] [chloroplast] + [GL0201] DG(18:3(9Z,12Z,15Z)/16:3(7Z,10Z,13Z)), prokaryotic [chloroplastMembrane] => holo-[acyl-carrier-protein] [chloroplast] + [GL0301] TG(18:3(9Z,12Z,15Z)/16:3(7Z,10Z,13Z)/18:1(9Z)) [plastoglobuli]. phytyl ester synthase (EC 2.3.1.-), encoded by ATCol_0_1G48720.
- [FA0706] 18:1(9Z)-acp [Oleoyl-(acyl-carrier-protein)] [chloroplast] + [GL0201] DG(18:3(9Z,12Z,15Z)/16:3(7Z,10Z,13Z)), prokaryotic [chloroplastMembrane] => holo-[acyl-carrier-protein] [chloroplast] + [GL0301] TG(18:3(9Z,12Z,15Z)/16:3(7Z,10Z,13Z)/18:1(9Z)) [plastoglobuli]. phytyl ester synthase (EC 2.3.1.-), encoded by ATCol_0_3G34820.
- [FA0706] 18:1(9Z)-acp [Oleoyl-(acyl-carrier-protein)] [chloroplast] + [GL0201] DG(18:1(9Z)_18:2(9Z,12Z)) [chloroplastMembrane] => holo-[acyl-carrier-protein] [chloroplast] + [GL0301] TG(18:1(9Z)/18:2(9Z,12Z)/18:1(9Z)) [plastoglobuli]. phytyl ester synthase (EC 2.3.1.-), encoded by ATCol_0_1G48720.
- [FA0706] 18:1(9Z)-acp [Oleoyl-(acyl-carrier-protein)] [chloroplast] + [GL0201] DG(18:1(9Z)_18:2(9Z,12Z)) [chloroplastMembrane] => holo-[acyl-carrier-protein] [chloroplast] + [GL0301] TG(18:1(9Z)/18:2(9Z,12Z)/18:1(9Z)) [plastoglobuli]. phytyl ester synthase (EC 2.3.1.-), encoded by ATCol_0_3G34820.
- [FA0706] 18:1(9Z)-acp [Oleoyl-(acyl-carrier-protein)] [chloroplast] + [GL0201] DG(18:2(9Z,12Z)/18:2(9Z,12Z)) [chloroplastMembrane] => holo-[acyl-carrier-protein] [chloroplast] + [GL0301] TG(18:1(9Z)_18:2(9Z,12Z)_18:2(9Z,12Z)) [plastoglobuli]. phytyl ester synthase (EC 2.3.1.-), encoded by ATCol_0_1G48720.
- [FA0706] 18:1(9Z)-acp [Oleoyl-(acyl-carrier-protein)] [chloroplast] + [GL0201] DG(18:2(9Z,12Z)/18:2(9Z,12Z)) [chloroplastMembrane] => holo-[acyl-carrier-protein] [chloroplast] + [GL0301] TG(18:1(9Z)_18:2(9Z,12Z)_18:2(9Z,12Z)) [plastoglobuli]. phytyl ester synthase (EC 2.3.1.-), encoded by ATCol_0_3G34820.
- [FA0706] 18:1(9Z)-acp [Oleoyl-(acyl-carrier-protein)] [chloroplast] + [GL0201] DG(18:2(9Z,12Z)_18:3(9Z,12Z,15Z)) [chloroplastMembrane] => holo-[acyl-carrier-protein] [chloroplast] + [GL0301] TG(18:1(9Z)_18:2(9Z,12Z)_18:3(9Z,12Z,15Z)) [plastoglobuli]. phytyl ester synthase (EC 2.3.1.-), encoded by ATCol_0_1G48720.
- [FA0706] 18:1(9Z)-acp [Oleoyl-(acyl-carrier-protein)] [chloroplast] + [GL0201] DG(18:2(9Z,12Z)_18:3(9Z,12Z,15Z)) [chloroplastMembrane] => holo-[acyl-carrier-protein] [chloroplast] + [GL0301] TG(18:1(9Z)_18:2(9Z,12Z)_18:3(9Z,12Z,15Z)) [plastoglobuli]. phytyl ester synthase (EC 2.3.1.-), encoded by ATCol_0_3G34820.
- [FA0706] 18:1(9Z)-acp [Oleoyl-(acyl-carrier-protein)] [chloroplast] + [GL0201] DG(18:3(9Z,12Z,15Z)/18:3(9Z,12Z,15Z)) [chloroplastMembrane] => holo-[acyl-carrier-protein] [chloroplast] + [GL0301] TG(18:3(9Z,12Z,15Z)/18:3(9Z,12Z,15Z)/18:1(9Z)) [plastoglobuli]. phytyl ester synthase (EC 2.3.1.-), encoded by ATCol_0_1G48720.
- [FA0706] 18:1(9Z)-acp [Oleoyl-(acyl-carrier-protein)] [chloroplast] + [GL0201] DG(18:3(9Z,12Z,15Z)/18:3(9Z,12Z,15Z)) [chloroplastMembrane] => holo-[acyl-carrier-protein] [chloroplast] + [GL0301] TG(18:3(9Z,12Z,15Z)/18:3(9Z,12Z,15Z)/18:1(9Z)) [plastoglobuli]. phytyl ester synthase (EC 2.3.1.-), encoded by ATCol_0_3G34820.
- [FA0705] CoA 18:2(9Z,12Z) [Linoleoyl-CoA] [chloroplastMembrane] + [GL0201] DG(16:0/16:0) [chloroplastMembrane] => CoA [chloroplast] + [GL0301] TG(16:0/16:0/18:2(9Z,12Z)) [plastoglobuli]. phytyl ester synthase (EC 2.3.1.-), encoded by ATCol_0_1G48720.
- [FA0705] CoA 18:2(9Z,12Z) [Linoleoyl-CoA] [chloroplastMembrane] + [GL0201] DG(16:0/16:0) [chloroplastMembrane] => CoA [chloroplast] + [GL0301] TG(16:0/16:0/18:2(9Z,12Z)) [plastoglobuli]. phytyl ester synthase (EC 2.3.1.-), encoded by ATCol_0_3G34820.
- [FA0705] CoA 18:2(9Z,12Z) [Linoleoyl-CoA] [chloroplastMembrane] + [GL0201] DG(16:1(7Z)_16:0) [chloroplastMembrane] => CoA [chloroplast] + [GL0301] TG(16:0_16:1(7Z)_18:2(9Z,12Z)) [plastoglobuli]. phytyl ester synthase (EC 2.3.1.-), encoded by ATCol_0_1G48720.
- [FA0705] CoA 18:2(9Z,12Z) [Linoleoyl-CoA] [chloroplastMembrane] + [GL0201] DG(16:1(7Z)_16:0) [chloroplastMembrane] => CoA [chloroplast] + [GL0301] TG(16:0_16:1(7Z)_18:2(9Z,12Z)) [plastoglobuli]. phytyl ester synthase (EC 2.3.1.-), encoded by ATCol_0_3G34820.
- [FA0705] CoA 18:2(9Z,12Z) [Linoleoyl-CoA] [chloroplastMembrane] + [GL0201] DG(16:1(7Z)/16:1(7Z)) [chloroplastMembrane] => CoA [chloroplast] + [GL0301] TG(16:1(7Z)_16:1(7Z)_18:2(9Z,12Z)) [plastoglobuli]. phytyl ester synthase (EC 2.3.1.-), encoded by ATCol_0_1G48720.
- [FA0705] CoA 18:2(9Z,12Z) [Linoleoyl-CoA] [chloroplastMembrane] + [GL0201] DG(16:1(7Z)/16:1(7Z)) [chloroplastMembrane] => CoA [chloroplast] + [GL0301] TG(16:1(7Z)_16:1(7Z)_18:2(9Z,12Z)) [plastoglobuli]. phytyl ester synthase (EC 2.3.1.-), encoded by ATCol_0_3G34820.
- [FA0705] CoA 18:2(9Z,12Z) [Linoleoyl-CoA] [chloroplastMembrane] + [GL0201] DG(16:1(7Z)_16:2(7Z,10Z)) [chloroplastMembrane] => CoA [chloroplast] + [GL0301] TG(16:1(7Z)_16:2(7Z,10Z)_18:2(9Z,12Z)) [plastoglobuli]. phytyl ester synthase (EC 2.3.1.-), encoded by ATCol_0_1G48720.
- [FA0705] CoA 18:2(9Z,12Z) [Linoleoyl-CoA] [chloroplastMembrane] + [GL0201] DG(16:1(7Z)_16:2(7Z,10Z)) [chloroplastMembrane] => CoA [chloroplast] + [GL0301] TG(16:1(7Z)_16:2(7Z,10Z)_18:2(9Z,12Z)) [plastoglobuli]. phytyl ester synthase (EC 2.3.1.-), encoded by ATCol_0_3G34820.
- [FA0705] CoA 18:2(9Z,12Z) [Linoleoyl-CoA] [chloroplastMembrane] + [GL0201] DG(16:2(7Z,10Z)/16:2(7Z,10Z)) [chloroplastMembrane] => CoA [chloroplast] + [GL0301] TG(16:2(7Z,10Z)_16:2(7Z,10Z)_18:2(9Z,12Z)) [plastoglobuli]. phytyl ester synthase (EC 2.3.1.-), encoded by ATCol_0_1G48720.
- [FA0705] CoA 18:2(9Z,12Z) [Linoleoyl-CoA] [chloroplastMembrane] + [GL0201] DG(16:2(7Z,10Z)/16:2(7Z,10Z)) [chloroplastMembrane] => CoA [chloroplast] + [GL0301] TG(16:2(7Z,10Z)_16:2(7Z,10Z)_18:2(9Z,12Z)) [plastoglobuli]. phytyl ester synthase (EC 2.3.1.-), encoded by ATCol_0_3G34820.
- [FA0706] 16:0-acp [Hexadecanoyl-[acyl-carrier-protein]] [chloroplast] + [GL0201] DG(18:2(9Z,12Z)/16:1(7Z)), prokaryotic [chloroplastMembrane] => holo-[acyl-carrier-protein] [chloroplast] + [GL0301] TG(16:0_16:1(7Z)_18:2(9Z,12Z)) [plastoglobuli]. phytyl ester synthase (EC 2.3.1.-), encoded by ATCol_0_1G48720.
- [FA0706] 16:0-acp [Hexadecanoyl-[acyl-carrier-protein]] [chloroplast] + [GL0201] DG(18:2(9Z,12Z)/16:1(7Z)), prokaryotic [chloroplastMembrane] => holo-[acyl-carrier-protein] [chloroplast] + [GL0301] TG(16:0_16:1(7Z)_18:2(9Z,12Z)) [plastoglobuli]. phytyl ester synthase (EC 2.3.1.-), encoded by ATCol_0_3G34820.
- [FA0705] CoA 18:2(9Z,12Z) [Linoleoyl-CoA] [chloroplastMembrane] + [GL0201] DG(16:2(7Z,10Z)/16:3(7Z,10Z,13Z)) [chloroplastMembrane] => CoA [chloroplast] + [GL0301] TG(16:2(7Z,10Z)_16:3(7Z,10Z,13Z)_18:2(9Z,12Z)) [plastoglobuli]. phytyl ester synthase (EC 2.3.1.-), encoded by ATCol_0_1G48720.
- [FA0705] CoA 18:2(9Z,12Z) [Linoleoyl-CoA] [chloroplastMembrane] + [GL0201] DG(16:2(7Z,10Z)/16:3(7Z,10Z,13Z)) [chloroplastMembrane] => CoA [chloroplast] + [GL0301] TG(16:2(7Z,10Z)_16:3(7Z,10Z,13Z)_18:2(9Z,12Z)) [plastoglobuli]. phytyl ester synthase (EC 2.3.1.-), encoded by ATCol_0_3G34820.
- [FA0705] CoA 18:2(9Z,12Z) [Linoleoyl-CoA] [chloroplastMembrane] + [GL0201] DG(18:1(9Z)/16:0), prokaryotic [chloroplastMembrane] => CoA [chloroplast] + [GL0301] TG(16:0_18:1(9Z)_18:2(9Z,12Z)) [plastoglobuli]. phytyl ester synthase (EC 2.3.1.-), encoded by ATCol_0_1G48720.
- [FA0705] CoA 18:2(9Z,12Z) [Linoleoyl-CoA] [chloroplastMembrane] + [GL0201] DG(18:1(9Z)/16:0), prokaryotic [chloroplastMembrane] => CoA [chloroplast] + [GL0301] TG(16:0_18:1(9Z)_18:2(9Z,12Z)) [plastoglobuli]. phytyl ester synthase (EC 2.3.1.-), encoded by ATCol_0_3G34820.
- [FA0705] CoA 18:2(9Z,12Z) [Linoleoyl-CoA] [chloroplastMembrane] + [GL0201] DG(18:1(9Z)/16:1(7Z)), prokaryotic [chloroplastMembrane] => CoA [chloroplast] + [GL0301] TG(16:1(7Z)_18:1(9Z)_18:2(9Z,12Z)) [plastoglobuli]. phytyl ester synthase (EC 2.3.1.-), encoded by ATCol_0_1G48720.
- [FA0705] CoA 18:2(9Z,12Z) [Linoleoyl-CoA] [chloroplastMembrane] + [GL0201] DG(18:1(9Z)/16:1(7Z)), prokaryotic [chloroplastMembrane] => CoA [chloroplast] + [GL0301] TG(16:1(7Z)_18:1(9Z)_18:2(9Z,12Z)) [plastoglobuli]. phytyl ester synthase (EC 2.3.1.-), encoded by ATCol_0_3G34820.
- [FA0705] CoA 18:2(9Z,12Z) [Linoleoyl-CoA] [chloroplastMembrane] + [GL0201] DG(18:1(9Z)/16:2(7Z,10Z)), prokaryotic [chloroplastMembrane] => CoA [chloroplast] + [GL0301] TG(16:2(7Z,10Z)_18:1(9Z)_18:2(9Z,12Z)) [plastoglobuli]. phytyl ester synthase (EC 2.3.1.-), encoded by ATCol_0_1G48720.
- [FA0705] CoA 18:2(9Z,12Z) [Linoleoyl-CoA] [chloroplastMembrane] + [GL0201] DG(18:1(9Z)/16:2(7Z,10Z)), prokaryotic [chloroplastMembrane] => CoA [chloroplast] + [GL0301] TG(16:2(7Z,10Z)_18:1(9Z)_18:2(9Z,12Z)) [plastoglobuli]. phytyl ester synthase (EC 2.3.1.-), encoded by ATCol_0_3G34820.
- [FA0705] CoA 18:2(9Z,12Z) [Linoleoyl-CoA] [chloroplastMembrane] + [GL0201] DG(18:2(9Z,12Z)/16:1(7Z)), prokaryotic [chloroplastMembrane] => CoA [chloroplast] + [GL0301] TG(16:1(7Z)_18:2(9Z,12Z)_18:2(9Z,12Z)) [plastoglobuli]. phytyl ester synthase (EC 2.3.1.-), encoded by ATCol_0_1G48720.
- [FA0705] CoA 18:2(9Z,12Z) [Linoleoyl-CoA] [chloroplastMembrane] + [GL0201] DG(18:2(9Z,12Z)/16:1(7Z)), prokaryotic [chloroplastMembrane] => CoA [chloroplast] + [GL0301] TG(16:1(7Z)_18:2(9Z,12Z)_18:2(9Z,12Z)) [plastoglobuli]. phytyl ester synthase (EC 2.3.1.-), encoded by ATCol_0_3G34820.
- [FA0705] CoA 18:2(9Z,12Z) [Linoleoyl-CoA] [chloroplastMembrane] + [GL0201] DG(18:2(9Z,12Z)/16:2(7Z,10Z)), prokaryotic [chloroplastMembrane] => CoA [chloroplast] + [GL0301] TG(16:2(7Z,10Z)_18:2(9Z,12Z)_18:2(9Z,12Z)) [plastoglobuli]. phytyl ester synthase (EC 2.3.1.-), encoded by ATCol_0_1G48720.
- [FA0705] CoA 18:2(9Z,12Z) [Linoleoyl-CoA] [chloroplastMembrane] + [GL0201] DG(18:2(9Z,12Z)/16:2(7Z,10Z)), prokaryotic [chloroplastMembrane] => CoA [chloroplast] + [GL0301] TG(16:2(7Z,10Z)_18:2(9Z,12Z)_18:2(9Z,12Z)) [plastoglobuli]. phytyl ester synthase (EC 2.3.1.-), encoded by ATCol_0_3G34820.
- [FA0705] CoA 18:2(9Z,12Z) [Linoleoyl-CoA] [chloroplastMembrane] + [GL0201] DG(18:2(9Z,12Z)/16:3(7Z,10Z,13Z)), prokaryotic [chloroplastMembrane] => CoA [chloroplast] + [GL0301] TG(16:3(7Z,10Z,13Z)_18:2(9Z,12Z)_18:2(9Z,12Z)) [plastoglobuli]. phytyl ester synthase (EC 2.3.1.-), encoded by ATCol_0_1G48720.
- [FA0705] CoA 18:2(9Z,12Z) [Linoleoyl-CoA] [chloroplastMembrane] + [GL0201] DG(18:2(9Z,12Z)/16:3(7Z,10Z,13Z)), prokaryotic [chloroplastMembrane] => CoA [chloroplast] + [GL0301] TG(16:3(7Z,10Z,13Z)_18:2(9Z,12Z)_18:2(9Z,12Z)) [plastoglobuli]. phytyl ester synthase (EC 2.3.1.-), encoded by ATCol_0_3G34820.
- [FA0705] CoA 18:2(9Z,12Z) [Linoleoyl-CoA] [chloroplastMembrane] + [GL0201] DG(18:3(9Z,12Z,15Z)/16:2(7Z,10Z)), prokaryotic [chloroplastMembrane] => CoA [chloroplast] + [GL0301] TG(16:2(7Z,10Z)_18:2(9Z,12Z)_18:3(9Z,12Z,15Z)) [plastoglobuli]. phytyl ester synthase (EC 2.3.1.-), encoded by ATCol_0_1G48720.
- [FA0705] CoA 18:2(9Z,12Z) [Linoleoyl-CoA] [chloroplastMembrane] + [GL0201] DG(18:3(9Z,12Z,15Z)/16:2(7Z,10Z)), prokaryotic [chloroplastMembrane] => CoA [chloroplast] + [GL0301] TG(16:2(7Z,10Z)_18:2(9Z,12Z)_18:3(9Z,12Z,15Z)) [plastoglobuli]. phytyl ester synthase (EC 2.3.1.-), encoded by ATCol_0_3G34820.
- [FA0705] CoA 18:2(9Z,12Z) [Linoleoyl-CoA] [chloroplastMembrane] + [GL0201] DG(18:3(9Z,12Z,15Z)/16:3(7Z,10Z,13Z)), prokaryotic [chloroplastMembrane] => CoA [chloroplast] + [GL0301] TG(16:3(7Z,10Z,13Z)_18:2(9Z,12Z)_18:3(9Z,12Z,15Z)) [plastoglobuli]. phytyl ester synthase (EC 2.3.1.-), encoded by ATCol_0_1G48720.
- [FA0705] CoA 18:2(9Z,12Z) [Linoleoyl-CoA] [chloroplastMembrane] + [GL0201] DG(18:3(9Z,12Z,15Z)/16:3(7Z,10Z,13Z)), prokaryotic [chloroplastMembrane] => CoA [chloroplast] + [GL0301] TG(16:3(7Z,10Z,13Z)_18:2(9Z,12Z)_18:3(9Z,12Z,15Z)) [plastoglobuli]. phytyl ester synthase (EC 2.3.1.-), encoded by ATCol_0_3G34820.
- [FA0706] 16:0-acp [Hexadecanoyl-[acyl-carrier-protein]] [chloroplast] + [GL0201] DG(18:2(9Z,12Z)/16:2(7Z,10Z)), prokaryotic [chloroplastMembrane] => holo-[acyl-carrier-protein] [chloroplast] + [GL0301] TG(18:2(9Z,12Z)/16:2(7Z,10Z)/16:0) [plastoglobuli]. phytyl ester synthase (EC 2.3.1.-), encoded by ATCol_0_1G48720.
- [FA0706] 16:0-acp [Hexadecanoyl-[acyl-carrier-protein]] [chloroplast] + [GL0201] DG(18:2(9Z,12Z)/16:2(7Z,10Z)), prokaryotic [chloroplastMembrane] => holo-[acyl-carrier-protein] [chloroplast] + [GL0301] TG(18:2(9Z,12Z)/16:2(7Z,10Z)/16:0) [plastoglobuli]. phytyl ester synthase (EC 2.3.1.-), encoded by ATCol_0_3G34820.
- [FA0705] CoA 18:2(9Z,12Z) [Linoleoyl-CoA] [chloroplastMembrane] + [GL0201] DG(18:1(9Z)_18:2(9Z,12Z)) [chloroplastMembrane] => CoA [chloroplast] + [GL0301] TG(18:1(9Z)_18:2(9Z,12Z)_18:2(9Z,12Z)) [plastoglobuli]. phytyl ester synthase (EC 2.3.1.-), encoded by ATCol_0_1G48720.
- [FA0705] CoA 18:2(9Z,12Z) [Linoleoyl-CoA] [chloroplastMembrane] + [GL0201] DG(18:1(9Z)_18:2(9Z,12Z)) [chloroplastMembrane] => CoA [chloroplast] + [GL0301] TG(18:1(9Z)_18:2(9Z,12Z)_18:2(9Z,12Z)) [plastoglobuli]. phytyl ester synthase (EC 2.3.1.-), encoded by ATCol_0_3G34820.
- [FA0705] CoA 18:2(9Z,12Z) [Linoleoyl-CoA] [chloroplastMembrane] + [GL0201] DG(18:2(9Z,12Z)/18:2(9Z,12Z)) [chloroplastMembrane] => CoA [chloroplast] + [GL0301] TG(18:2(9Z,12Z)/18:2(9Z,12Z)/18:2(9Z,12Z)) [plastoglobuli]. phytyl ester synthase (EC 2.3.1.-), encoded by ATCol_0_1G48720.
- [FA0705] CoA 18:2(9Z,12Z) [Linoleoyl-CoA] [chloroplastMembrane] + [GL0201] DG(18:2(9Z,12Z)/18:2(9Z,12Z)) [chloroplastMembrane] => CoA [chloroplast] + [GL0301] TG(18:2(9Z,12Z)/18:2(9Z,12Z)/18:2(9Z,12Z)) [plastoglobuli]. phytyl ester synthase (EC 2.3.1.-), encoded by ATCol_0_3G34820.
- [FA0705] CoA 18:2(9Z,12Z) [Linoleoyl-CoA] [chloroplastMembrane] + [GL0201] DG(18:2(9Z,12Z)_18:3(9Z,12Z,15Z)) [chloroplastMembrane] => CoA [chloroplast] + [GL0301] TG(18:2(9Z,12Z)_18:2(9Z,12Z)_18:3(9Z,12Z,15Z)) [plastoglobuli]. phytyl ester synthase (EC 2.3.1.-), encoded by ATCol_0_1G48720.
- [FA0705] CoA 18:2(9Z,12Z) [Linoleoyl-CoA] [chloroplastMembrane] + [GL0201] DG(18:2(9Z,12Z)_18:3(9Z,12Z,15Z)) [chloroplastMembrane] => CoA [chloroplast] + [GL0301] TG(18:2(9Z,12Z)_18:2(9Z,12Z)_18:3(9Z,12Z,15Z)) [plastoglobuli]. phytyl ester synthase (EC 2.3.1.-), encoded by ATCol_0_3G34820.
- [FA0705] CoA 18:2(9Z,12Z) [Linoleoyl-CoA] [chloroplastMembrane] + [GL0201] DG(18:3(9Z,12Z,15Z)/18:3(9Z,12Z,15Z)) [chloroplastMembrane] => CoA [chloroplast] + [GL0301] TG(18:2(9Z,12Z)_18:3(9Z,12Z,15Z)_18:3(9Z,12Z,15Z)) [plastoglobuli]. phytyl ester synthase (EC 2.3.1.-), encoded by ATCol_0_1G48720.
- [FA0705] CoA 18:2(9Z,12Z) [Linoleoyl-CoA] [chloroplastMembrane] + [GL0201] DG(18:3(9Z,12Z,15Z)/18:3(9Z,12Z,15Z)) [chloroplastMembrane] => CoA [chloroplast] + [GL0301] TG(18:2(9Z,12Z)_18:3(9Z,12Z,15Z)_18:3(9Z,12Z,15Z)) [plastoglobuli]. phytyl ester synthase (EC 2.3.1.-), encoded by ATCol_0_3G34820.
- [FA0705] CoA 18:3(9Z,12Z,15Z) [Linolenoyl-CoA] [chloroplastMembrane] + [GL0201] DG(16:0/16:0) [chloroplastMembrane] => CoA [chloroplast] + [GL0301] TG(16:0_16:0_18:3(9Z,12Z,15Z)) [plastoglobuli]. phytyl ester synthase (EC 2.3.1.-), encoded by ATCol_0_1G48720.
- [FA0705] CoA 18:3(9Z,12Z,15Z) [Linolenoyl-CoA] [chloroplastMembrane] + [GL0201] DG(16:0/16:0) [chloroplastMembrane] => CoA [chloroplast] + [GL0301] TG(16:0_16:0_18:3(9Z,12Z,15Z)) [plastoglobuli]. phytyl ester synthase (EC 2.3.1.-), encoded by ATCol_0_3G34820.
- [FA0705] CoA 18:3(9Z,12Z,15Z) [Linolenoyl-CoA] [chloroplastMembrane] + [GL0201] DG(16:1(7Z)_16:0) [chloroplastMembrane] => CoA [chloroplast] + [GL0301] TG(16:0_16:1(7Z)_18:3(9Z,12Z,15Z)) [plastoglobuli]. phytyl ester synthase (EC 2.3.1.-), encoded by ATCol_0_1G48720.
- [FA0705] CoA 18:3(9Z,12Z,15Z) [Linolenoyl-CoA] [chloroplastMembrane] + [GL0201] DG(16:1(7Z)_16:0) [chloroplastMembrane] => CoA [chloroplast] + [GL0301] TG(16:0_16:1(7Z)_18:3(9Z,12Z,15Z)) [plastoglobuli]. phytyl ester synthase (EC 2.3.1.-), encoded by ATCol_0_3G34820.
- [FA0705] CoA 18:3(9Z,12Z,15Z) [Linolenoyl-CoA] [chloroplastMembrane] + [GL0201] DG(16:1(7Z)/16:1(7Z)) [chloroplastMembrane] => CoA [chloroplast] + [GL0301] TG(16:1(7Z)/16:1(7Z)/18:3(9Z,12Z,15Z)) [plastoglobuli]. phytyl ester synthase (EC 2.3.1.-), encoded by ATCol_0_1G48720.
- [FA0705] CoA 18:3(9Z,12Z,15Z) [Linolenoyl-CoA] [chloroplastMembrane] + [GL0201] DG(16:1(7Z)/16:1(7Z)) [chloroplastMembrane] => CoA [chloroplast] + [GL0301] TG(16:1(7Z)/16:1(7Z)/18:3(9Z,12Z,15Z)) [plastoglobuli]. phytyl ester synthase (EC 2.3.1.-), encoded by ATCol_0_3G34820.
- [FA0705] CoA 18:3(9Z,12Z,15Z) [Linolenoyl-CoA] [chloroplastMembrane] + [GL0201] DG(16:1(7Z)_16:2(7Z,10Z)) [chloroplastMembrane] => CoA [chloroplast] + [GL0301] TG(16:1(7Z)_16:2(7Z,10Z)_18:3(9Z,12Z,15Z)) [plastoglobuli]. phytyl ester synthase (EC 2.3.1.-), encoded by ATCol_0_1G48720.
- [FA0705] CoA 18:3(9Z,12Z,15Z) [Linolenoyl-CoA] [chloroplastMembrane] + [GL0201] DG(16:1(7Z)_16:2(7Z,10Z)) [chloroplastMembrane] => CoA [chloroplast] + [GL0301] TG(16:1(7Z)_16:2(7Z,10Z)_18:3(9Z,12Z,15Z)) [plastoglobuli]. phytyl ester synthase (EC 2.3.1.-), encoded by ATCol_0_3G34820.
- [FA0705] CoA 18:3(9Z,12Z,15Z) [Linolenoyl-CoA] [chloroplastMembrane] + [GL0201] DG(16:2(7Z,10Z)/16:2(7Z,10Z)) [chloroplastMembrane] => CoA [chloroplast] + [GL0301] TG(16:2(7Z,10Z)_16:2(7Z,10Z)_18:3(9Z,12Z,15Z)) [plastoglobuli]. phytyl ester synthase (EC 2.3.1.-), encoded by ATCol_0_1G48720.
- [FA0705] CoA 18:3(9Z,12Z,15Z) [Linolenoyl-CoA] [chloroplastMembrane] + [GL0201] DG(16:2(7Z,10Z)/16:2(7Z,10Z)) [chloroplastMembrane] => CoA [chloroplast] + [GL0301] TG(16:2(7Z,10Z)_16:2(7Z,10Z)_18:3(9Z,12Z,15Z)) [plastoglobuli]. phytyl ester synthase (EC 2.3.1.-), encoded by ATCol_0_3G34820.
- [FA0705] CoA 18:3(9Z,12Z,15Z) [Linolenoyl-CoA] [chloroplastMembrane] + [GL0201] DG(16:2(7Z,10Z)/16:3(7Z,10Z,13Z)) [chloroplastMembrane] => CoA [chloroplast] + [GL0301] TG(16:2(7Z,10Z)_16:3(7Z,10Z,13Z)_18:3(9Z,12Z,15Z)) [plastoglobuli]. phytyl ester synthase (EC 2.3.1.-), encoded by ATCol_0_1G48720.
- [FA0705] CoA 18:3(9Z,12Z,15Z) [Linolenoyl-CoA] [chloroplastMembrane] + [GL0201] DG(16:2(7Z,10Z)/16:3(7Z,10Z,13Z)) [chloroplastMembrane] => CoA [chloroplast] + [GL0301] TG(16:2(7Z,10Z)_16:3(7Z,10Z,13Z)_18:3(9Z,12Z,15Z)) [plastoglobuli]. phytyl ester synthase (EC 2.3.1.-), encoded by ATCol_0_3G34820.
- [FA0706] 16:0-acp [Hexadecanoyl-[acyl-carrier-protein]] [chloroplast] + [GL0201] DG(18:2(9Z,12Z)/16:3(7Z,10Z,13Z)), prokaryotic [chloroplastMembrane] => holo-[acyl-carrier-protein] [chloroplast] + [GL0301] TG(18:2(9Z,12Z)/16:3(7Z,10Z,13Z)/16:0) [plastoglobuli]. phytyl ester synthase (EC 2.3.1.-), encoded by ATCol_0_1G48720.
- [FA0706] 16:0-acp [Hexadecanoyl-[acyl-carrier-protein]] [chloroplast] + [GL0201] DG(18:2(9Z,12Z)/16:3(7Z,10Z,13Z)), prokaryotic [chloroplastMembrane] => holo-[acyl-carrier-protein] [chloroplast] + [GL0301] TG(18:2(9Z,12Z)/16:3(7Z,10Z,13Z)/16:0) [plastoglobuli]. phytyl ester synthase (EC 2.3.1.-), encoded by ATCol_0_3G34820.
- [FA0705] CoA 18:3(9Z,12Z,15Z) [Linolenoyl-CoA] [chloroplastMembrane] + [GL0201] DG(18:1(9Z)/16:0), prokaryotic [chloroplastMembrane] => CoA [chloroplast] + [GL0301] TG(16:0_18:1(9Z)_18:3(9Z,12Z,15Z)) [plastoglobuli]. phytyl ester synthase (EC 2.3.1.-), encoded by ATCol_0_1G48720.
- [FA0705] CoA 18:3(9Z,12Z,15Z) [Linolenoyl-CoA] [chloroplastMembrane] + [GL0201] DG(18:1(9Z)/16:0), prokaryotic [chloroplastMembrane] => CoA [chloroplast] + [GL0301] TG(16:0_18:1(9Z)_18:3(9Z,12Z,15Z)) [plastoglobuli]. phytyl ester synthase (EC 2.3.1.-), encoded by ATCol_0_3G34820.
- [FA0705] CoA 18:3(9Z,12Z,15Z) [Linolenoyl-CoA] [chloroplastMembrane] + [GL0201] DG(18:1(9Z)/16:1(7Z)), prokaryotic [chloroplastMembrane] => CoA [chloroplast] + [GL0301] TG(18:1(9Z)/16:1(7Z)/18:3(9Z,12Z,15Z)) [plastoglobuli]. phytyl ester synthase (EC 2.3.1.-), encoded by ATCol_0_1G48720.
- [FA0705] CoA 18:3(9Z,12Z,15Z) [Linolenoyl-CoA] [chloroplastMembrane] + [GL0201] DG(18:1(9Z)/16:1(7Z)), prokaryotic [chloroplastMembrane] => CoA [chloroplast] + [GL0301] TG(18:1(9Z)/16:1(7Z)/18:3(9Z,12Z,15Z)) [plastoglobuli]. phytyl ester synthase (EC 2.3.1.-), encoded by ATCol_0_3G34820.
- [FA0705] CoA 18:3(9Z,12Z,15Z) [Linolenoyl-CoA] [chloroplastMembrane] + [GL0201] DG(18:1(9Z)/16:2(7Z,10Z)), prokaryotic [chloroplastMembrane] => CoA [chloroplast] + [GL0301] TG(16:2(7Z,10Z)_18:1(9Z)_18:3(9Z,12Z,15Z)) [plastoglobuli]. phytyl ester synthase (EC 2.3.1.-), encoded by ATCol_0_1G48720.
- [FA0705] CoA 18:3(9Z,12Z,15Z) [Linolenoyl-CoA] [chloroplastMembrane] + [GL0201] DG(18:1(9Z)/16:2(7Z,10Z)), prokaryotic [chloroplastMembrane] => CoA [chloroplast] + [GL0301] TG(16:2(7Z,10Z)_18:1(9Z)_18:3(9Z,12Z,15Z)) [plastoglobuli]. phytyl ester synthase (EC 2.3.1.-), encoded by ATCol_0_3G34820.
- [FA0705] CoA 18:3(9Z,12Z,15Z) [Linolenoyl-CoA] [chloroplastMembrane] + [GL0201] DG(18:2(9Z,12Z)/16:1(7Z)), prokaryotic [chloroplastMembrane] => CoA [chloroplast] + [GL0301] TG(16:1(7Z)_18:2(9Z,12Z)_18:3(9Z,12Z,15Z)) [plastoglobuli]. phytyl ester synthase (EC 2.3.1.-), encoded by ATCol_0_1G48720.
- [FA0705] CoA 18:3(9Z,12Z,15Z) [Linolenoyl-CoA] [chloroplastMembrane] + [GL0201] DG(18:2(9Z,12Z)/16:1(7Z)), prokaryotic [chloroplastMembrane] => CoA [chloroplast] + [GL0301] TG(16:1(7Z)_18:2(9Z,12Z)_18:3(9Z,12Z,15Z)) [plastoglobuli]. phytyl ester synthase (EC 2.3.1.-), encoded by ATCol_0_3G34820.
- [FA0705] CoA 18:3(9Z,12Z,15Z) [Linolenoyl-CoA] [chloroplastMembrane] + [GL0201] DG(18:2(9Z,12Z)/16:2(7Z,10Z)), prokaryotic [chloroplastMembrane] => CoA [chloroplast] + [GL0301] TG(16:2(7Z,10Z)_18:2(9Z,12Z)_18:3(9Z,12Z,15Z)) [plastoglobuli]. phytyl ester synthase (EC 2.3.1.-), encoded by ATCol_0_1G48720.
- [FA0705] CoA 18:3(9Z,12Z,15Z) [Linolenoyl-CoA] [chloroplastMembrane] + [GL0201] DG(18:2(9Z,12Z)/16:2(7Z,10Z)), prokaryotic [chloroplastMembrane] => CoA [chloroplast] + [GL0301] TG(16:2(7Z,10Z)_18:2(9Z,12Z)_18:3(9Z,12Z,15Z)) [plastoglobuli]. phytyl ester synthase (EC 2.3.1.-), encoded by ATCol_0_3G34820.
- [FA0705] CoA 18:3(9Z,12Z,15Z) [Linolenoyl-CoA] [chloroplastMembrane] + [GL0201] DG(18:2(9Z,12Z)/16:3(7Z,10Z,13Z)), prokaryotic [chloroplastMembrane] => CoA [chloroplast] + [GL0301] TG(16:3(7Z,10Z,13Z)_18:2(9Z,12Z)_18:3(9Z,12Z,15Z)) [plastoglobuli]. phytyl ester synthase (EC 2.3.1.-), encoded by ATCol_0_1G48720.
- [FA0705] CoA 18:3(9Z,12Z,15Z) [Linolenoyl-CoA] [chloroplastMembrane] + [GL0201] DG(18:2(9Z,12Z)/16:3(7Z,10Z,13Z)), prokaryotic [chloroplastMembrane] => CoA [chloroplast] + [GL0301] TG(16:3(7Z,10Z,13Z)_18:2(9Z,12Z)_18:3(9Z,12Z,15Z)) [plastoglobuli]. phytyl ester synthase (EC 2.3.1.-), encoded by ATCol_0_3G34820.
- [FA0705] CoA 18:3(9Z,12Z,15Z) [Linolenoyl-CoA] [chloroplastMembrane] + [GL0201] DG(18:3(9Z,12Z,15Z)/16:2(7Z,10Z)), prokaryotic [chloroplastMembrane] => CoA [chloroplast] + [GL0301] TG(16:2(7Z,10Z)_18:3(9Z,12Z,15Z)_18:3(9Z,12Z,15Z)) [plastoglobuli]. phytyl ester synthase (EC 2.3.1.-), encoded by ATCol_0_1G48720.
- [FA0705] CoA 18:3(9Z,12Z,15Z) [Linolenoyl-CoA] [chloroplastMembrane] + [GL0201] DG(18:3(9Z,12Z,15Z)/16:2(7Z,10Z)), prokaryotic [chloroplastMembrane] => CoA [chloroplast] + [GL0301] TG(16:2(7Z,10Z)_18:3(9Z,12Z,15Z)_18:3(9Z,12Z,15Z)) [plastoglobuli]. phytyl ester synthase (EC 2.3.1.-), encoded by ATCol_0_3G34820.
- [FA0705] CoA 18:3(9Z,12Z,15Z) [Linolenoyl-CoA] [chloroplastMembrane] + [GL0201] DG(18:3(9Z,12Z,15Z)/16:3(7Z,10Z,13Z)), prokaryotic [chloroplastMembrane] => CoA [chloroplast] + [GL0301] TG(16:3(7Z,10Z,13Z)_18:3(9Z,12Z,15Z)_18:3(9Z,12Z,15Z)) [plastoglobuli]. phytyl ester synthase (EC 2.3.1.-), encoded by ATCol_0_1G48720.
- [FA0705] CoA 18:3(9Z,12Z,15Z) [Linolenoyl-CoA] [chloroplastMembrane] + [GL0201] DG(18:3(9Z,12Z,15Z)/16:3(7Z,10Z,13Z)), prokaryotic [chloroplastMembrane] => CoA [chloroplast] + [GL0301] TG(16:3(7Z,10Z,13Z)_18:3(9Z,12Z,15Z)_18:3(9Z,12Z,15Z)) [plastoglobuli]. phytyl ester synthase (EC 2.3.1.-), encoded by ATCol_0_3G34820.
- [FA0705] CoA 18:3(9Z,12Z,15Z) [Linolenoyl-CoA] [chloroplastMembrane] + [GL0201] DG(18:1(9Z)_18:2(9Z,12Z)) [chloroplastMembrane] => CoA [chloroplast] + [GL0301] TG(18:1(9Z)_18:2(9Z,12Z)_18:3(9Z,12Z,15Z)) [plastoglobuli]. phytyl ester synthase (EC 2.3.1.-), encoded by ATCol_0_1G48720.
- [FA0705] CoA 18:3(9Z,12Z,15Z) [Linolenoyl-CoA] [chloroplastMembrane] + [GL0201] DG(18:1(9Z)_18:2(9Z,12Z)) [chloroplastMembrane] => CoA [chloroplast] + [GL0301] TG(18:1(9Z)_18:2(9Z,12Z)_18:3(9Z,12Z,15Z)) [plastoglobuli]. phytyl ester synthase (EC 2.3.1.-), encoded by ATCol_0_3G34820.
- [FA0706] 16:0-acp [Hexadecanoyl-[acyl-carrier-protein]] [chloroplast] + [GL0201] DG(18:3(9Z,12Z,15Z)/16:2(7Z,10Z)), prokaryotic [chloroplastMembrane] => holo-[acyl-carrier-protein] [chloroplast] + [GL0301] TG(16:0_16:2(7Z,10Z)_18:3(9Z,12Z,15Z)) [plastoglobuli]. phytyl ester synthase (EC 2.3.1.-), encoded by ATCol_0_1G48720.